Model Exported from COBRA Toolbox (emilpaulitz/PCM): Water-water cycle (part 1 of 57)
Organism: an organism or community that the file does not name
1323 reactions and 61 genes.

1. Mehler reaction, oxygen reduction from PSI, EC 1.97.1.12
   O2, oxygen + Reduced ferredoxin + 0.0101651 prot_G00005 + 0.00905254 prot_G00007 + 0.00779213 prot_G00076 + 0.0144818 prot_G00318 + 0.0133628 prot_G00365 + 0.00908125 prot_G00386 + 0.0111922 prot_G00515 + 0.00900086 prot_G00610 + 0.0137037 prot_G01008 + 0.0110085 prot_G01471 + 0.0496691 prot_G01594 + 0.0500043 prot_G01669 + 0.00296727 prot_P56768 + 0.00359532 prot_P56769 + 0.00648722 prot_P62090 → Oxidized ferredoxin + Superoxide  (chloroplast)
   Genes: ATTaz_0_CG10380 and ATTaz_0_CG10390 and ATTaz_0_1G12020 and ATTaz_0_1G17140 and ATTaz_0_1G36660 and ATTaz_0_1G37610 and ATTaz_0_1G47090 and ATTaz_0_1G49540 and ATTaz_0_2G20160 and ATTaz_0_2G45700 and ATTaz_0_4G19740 and ATTaz_0_5G62370 and AtCg00510 and AtCg00630 and AtCg01060

2. photosystem I, EC 1.97.1.12
   Oxidized ferredoxin + Photon + Reduced plastocyanin + 0.0101651 prot_G00005 + 0.00905254 prot_G00007 + 0.00779213 prot_G00076 + 0.0144818 prot_G00318 + 0.0133628 prot_G00365 + 0.00908125 prot_G00386 + 0.0111922 prot_G00515 + 0.00900086 prot_G00610 + 0.0137037 prot_G01008 + 0.0110085 prot_G01471 + 0.0496691 prot_G01594 + 0.0500043 prot_G01669 + 0.00296727 prot_P56768 + 0.00359532 prot_P56769 + 0.00648722 prot_P62090 → Reduced ferredoxin + Oxidized plastocyanin  (chloroplast)
   Genes: ATTaz_0_CG10380 and ATTaz_0_CG10390 and ATTaz_0_1G12020 and ATTaz_0_1G17140 and ATTaz_0_1G36660 and ATTaz_0_1G37610 and ATTaz_0_1G47090 and ATTaz_0_1G49540 and ATTaz_0_2G20160 and ATTaz_0_2G45700 and ATTaz_0_4G19740 and ATTaz_0_5G62370 and AtCg00510 and AtCg00630 and AtCg01060

3. Mehler reaction, oxygen reduction from PSI, EC 1.97.1.12
   O2, oxygen + Reduced ferredoxin + 0.0101651 prot_G00005 + 0.00905254 prot_G00007 + 0.00779213 prot_G00076 + 0.0144818 prot_G00318 + 0.0133628 prot_G00365 + 0.0111922 prot_G00515 + 0.00906187 prot_G00894 + 0.0137037 prot_G01008 + 0.00886592 prot_G01190 + 0.0110085 prot_G01471 + 0.0500043 prot_G01576 + 0.0496691 prot_G01594 + 0.00296727 prot_P56768 + 0.00359532 prot_P56769 + 0.00648722 prot_P62090 → Oxidized ferredoxin + Superoxide  (chloroplast)
   Genes: ATTaz_0_CG10380 and ATTaz_0_CG10460 and ATTaz_0_1G12020 and ATTaz_0_1G17140 and ATTaz_0_1G36660 and ATTaz_0_1G37610 and ATTaz_0_1G49540 and ATTaz_0_2G45700 and ATTaz_0_3G25410 and ATTaz_0_4G19740 and ATTaz_0_4G35950 and ATTaz_0_5G62370 and AtCg00510 and AtCg00630 and AtCg01060

4. photosystem I, EC 1.97.1.12
   Oxidized ferredoxin + Photon + Reduced plastocyanin + 0.0101651 prot_G00005 + 0.00905254 prot_G00007 + 0.00779213 prot_G00076 + 0.0144818 prot_G00318 + 0.0133628 prot_G00365 + 0.0111922 prot_G00515 + 0.00906187 prot_G00894 + 0.0137037 prot_G01008 + 0.00886592 prot_G01190 + 0.0110085 prot_G01471 + 0.0500043 prot_G01576 + 0.0496691 prot_G01594 + 0.00296727 prot_P56768 + 0.00359532 prot_P56769 + 0.00648722 prot_P62090 → Reduced ferredoxin + Oxidized plastocyanin  (chloroplast)
   Genes: ATTaz_0_CG10380 and ATTaz_0_CG10460 and ATTaz_0_1G12020 and ATTaz_0_1G17140 and ATTaz_0_1G36660 and ATTaz_0_1G37610 and ATTaz_0_1G49540 and ATTaz_0_2G45700 and ATTaz_0_3G25410 and ATTaz_0_4G19740 and ATTaz_0_4G35950 and ATTaz_0_5G62370 and AtCg00510 and AtCg00630 and AtCg01060

5. Mehler reaction, oxygen reduction from PSI, EC 1.97.1.12
   O2, oxygen + Reduced ferredoxin + 0.0101651 prot_G00005 + 0.00905254 prot_G00007 + 0.00779213 prot_G00076 + 0.0144818 prot_G00318 + 0.0111922 prot_G00515 + 0.00900086 prot_G00610 + 0.00906187 prot_G00894 + 0.0137037 prot_G01008 + 0.01352 prot_G01037 + 0.0110085 prot_G01471 + 0.0496691 prot_G01594 + 0.0500043 prot_G01669 + 0.00296727 prot_P56768 + 0.00359532 prot_P56769 + 0.00648722 prot_P62090 → Oxidized ferredoxin + Superoxide  (chloroplast)
   Genes: ATTaz_0_CG10380 and ATTaz_0_CG10390 and ATTaz_0_1G17140 and ATTaz_0_1G36660 and ATTaz_0_1G37610 and ATTaz_0_1G49540 and ATTaz_0_2G20160 and ATTaz_0_2G45700 and ATTaz_0_3G25410 and ATTaz_0_4G13180 and ATTaz_0_4G19740 and ATTaz_0_5G62370 and AtCg00510 and AtCg00630 and AtCg01060

6. photosystem I, EC 1.97.1.12
   Oxidized ferredoxin + Photon + Reduced plastocyanin + 0.0101651 prot_G00005 + 0.00905254 prot_G00007 + 0.00779213 prot_G00076 + 0.0144818 prot_G00318 + 0.0111922 prot_G00515 + 0.00900086 prot_G00610 + 0.00906187 prot_G00894 + 0.0137037 prot_G01008 + 0.01352 prot_G01037 + 0.0110085 prot_G01471 + 0.0496691 prot_G01594 + 0.0500043 prot_G01669 + 0.00296727 prot_P56768 + 0.00359532 prot_P56769 + 0.00648722 prot_P62090 → Reduced ferredoxin + Oxidized plastocyanin  (chloroplast)
   Genes: ATTaz_0_CG10380 and ATTaz_0_CG10390 and ATTaz_0_1G17140 and ATTaz_0_1G36660 and ATTaz_0_1G37610 and ATTaz_0_1G49540 and ATTaz_0_2G20160 and ATTaz_0_2G45700 and ATTaz_0_3G25410 and ATTaz_0_4G13180 and ATTaz_0_4G19740 and ATTaz_0_5G62370 and AtCg00510 and AtCg00630 and AtCg01060

7. Mehler reaction, oxygen reduction from PSI, EC 1.97.1.12
   O2, oxygen + Reduced ferredoxin + 0.0101651 prot_G00005 + 0.00905254 prot_G00007 + 0.00779213 prot_G00076 + 0.0144818 prot_G00318 + 0.0111922 prot_G00515 + 0.00900086 prot_G00610 + 0.00906187 prot_G00894 + 0.0137037 prot_G01008 + 0.01352 prot_G01037 + 0.0110085 prot_G01471 + 0.0500043 prot_G01576 + 0.0496691 prot_G01594 + 0.00296727 prot_P56768 + 0.00359532 prot_P56769 + 0.00648722 prot_P62090 → Oxidized ferredoxin + Superoxide  (chloroplast)
   Genes: ATTaz_0_CG10380 and ATTaz_0_CG10460 and ATTaz_0_1G17140 and ATTaz_0_1G36660 and ATTaz_0_1G37610 and ATTaz_0_1G49540 and ATTaz_0_2G20160 and ATTaz_0_2G45700 and ATTaz_0_3G25410 and ATTaz_0_4G13180 and ATTaz_0_4G19740 and ATTaz_0_5G62370 and AtCg00510 and AtCg00630 and AtCg01060

8. photosystem I, EC 1.97.1.12
   Oxidized ferredoxin + Photon + Reduced plastocyanin + 0.0101651 prot_G00005 + 0.00905254 prot_G00007 + 0.00779213 prot_G00076 + 0.0144818 prot_G00318 + 0.0111922 prot_G00515 + 0.00900086 prot_G00610 + 0.00906187 prot_G00894 + 0.0137037 prot_G01008 + 0.01352 prot_G01037 + 0.0110085 prot_G01471 + 0.0500043 prot_G01576 + 0.0496691 prot_G01594 + 0.00296727 prot_P56768 + 0.00359532 prot_P56769 + 0.00648722 prot_P62090 → Reduced ferredoxin + Oxidized plastocyanin  (chloroplast)
   Genes: ATTaz_0_CG10380 and ATTaz_0_CG10460 and ATTaz_0_1G17140 and ATTaz_0_1G36660 and ATTaz_0_1G37610 and ATTaz_0_1G49540 and ATTaz_0_2G20160 and ATTaz_0_2G45700 and ATTaz_0_3G25410 and ATTaz_0_4G13180 and ATTaz_0_4G19740 and ATTaz_0_5G62370 and AtCg00510 and AtCg00630 and AtCg01060

9. Mehler reaction, oxygen reduction from PSI, EC 1.97.1.12
   O2, oxygen + Reduced ferredoxin + 0.0101651 prot_G00005 + 0.00905254 prot_G00007 + 0.00779213 prot_G00076 + 0.0144818 prot_G00318 + 0.00908125 prot_G00386 + 0.0111922 prot_G00515 + 0.0137037 prot_G01008 + 0.01352 prot_G01037 + 0.00886592 prot_G01190 + 0.0110085 prot_G01471 + 0.0496691 prot_G01594 + 0.0500043 prot_G01669 + 0.00296727 prot_P56768 + 0.00359532 prot_P56769 + 0.00648722 prot_P62090 → Oxidized ferredoxin + Superoxide  (chloroplast)
   Genes: ATTaz_0_CG10380 and ATTaz_0_CG10390 and ATTaz_0_1G17140 and ATTaz_0_1G36660 and ATTaz_0_1G37610 and ATTaz_0_1G47090 and ATTaz_0_1G49540 and ATTaz_0_2G45700 and ATTaz_0_4G13180 and ATTaz_0_4G19740 and ATTaz_0_4G35950 and ATTaz_0_5G62370 and AtCg00510 and AtCg00630 and AtCg01060

10. photosystem I, EC 1.97.1.12
   Oxidized ferredoxin + Photon + Reduced plastocyanin + 0.0101651 prot_G00005 + 0.00905254 prot_G00007 + 0.00779213 prot_G00076 + 0.0144818 prot_G00318 + 0.00908125 prot_G00386 + 0.0111922 prot_G00515 + 0.0137037 prot_G01008 + 0.01352 prot_G01037 + 0.00886592 prot_G01190 + 0.0110085 prot_G01471 + 0.0496691 prot_G01594 + 0.0500043 prot_G01669 + 0.00296727 prot_P56768 + 0.00359532 prot_P56769 + 0.00648722 prot_P62090 → Reduced ferredoxin + Oxidized plastocyanin  (chloroplast)
   Genes: ATTaz_0_CG10380 and ATTaz_0_CG10390 and ATTaz_0_1G17140 and ATTaz_0_1G36660 and ATTaz_0_1G37610 and ATTaz_0_1G47090 and ATTaz_0_1G49540 and ATTaz_0_2G45700 and ATTaz_0_4G13180 and ATTaz_0_4G19740 and ATTaz_0_4G35950 and ATTaz_0_5G62370 and AtCg00510 and AtCg00630 and AtCg01060

11. Mehler reaction, oxygen reduction from PSI, EC 1.97.1.12
   O2, oxygen + Reduced ferredoxin + 0.0101651 prot_G00005 + 0.00905254 prot_G00007 + 0.00779213 prot_G00076 + 0.0144818 prot_G00318 + 0.00908125 prot_G00386 + 0.0111922 prot_G00515 + 0.0137037 prot_G01008 + 0.01352 prot_G01037 + 0.00886592 prot_G01190 + 0.0110085 prot_G01471 + 0.0500043 prot_G01576 + 0.0496691 prot_G01594 + 0.00296727 prot_P56768 + 0.00359532 prot_P56769 + 0.00648722 prot_P62090 → Oxidized ferredoxin + Superoxide  (chloroplast)
   Genes: ATTaz_0_CG10380 and ATTaz_0_CG10460 and ATTaz_0_1G17140 and ATTaz_0_1G36660 and ATTaz_0_1G37610 and ATTaz_0_1G47090 and ATTaz_0_1G49540 and ATTaz_0_2G45700 and ATTaz_0_4G13180 and ATTaz_0_4G19740 and ATTaz_0_4G35950 and ATTaz_0_5G62370 and AtCg00510 and AtCg00630 and AtCg01060

12. photosystem I, EC 1.97.1.12
   Oxidized ferredoxin + Photon + Reduced plastocyanin + 0.0101651 prot_G00005 + 0.00905254 prot_G00007 + 0.00779213 prot_G00076 + 0.0144818 prot_G00318 + 0.00908125 prot_G00386 + 0.0111922 prot_G00515 + 0.0137037 prot_G01008 + 0.01352 prot_G01037 + 0.00886592 prot_G01190 + 0.0110085 prot_G01471 + 0.0500043 prot_G01576 + 0.0496691 prot_G01594 + 0.00296727 prot_P56768 + 0.00359532 prot_P56769 + 0.00648722 prot_P62090 → Reduced ferredoxin + Oxidized plastocyanin  (chloroplast)
   Genes: ATTaz_0_CG10380 and ATTaz_0_CG10460 and ATTaz_0_1G17140 and ATTaz_0_1G36660 and ATTaz_0_1G37610 and ATTaz_0_1G47090 and ATTaz_0_1G49540 and ATTaz_0_2G45700 and ATTaz_0_4G13180 and ATTaz_0_4G19740 and ATTaz_0_4G35950 and ATTaz_0_5G62370 and AtCg00510 and AtCg00630 and AtCg01060

13. Mehler reaction, oxygen reduction from PSI, EC 1.97.1.12
   O2, oxygen + Reduced ferredoxin + 0.0101651 prot_G00005 + 0.00905254 prot_G00007 + 0.00779213 prot_G00076 + 0.0144818 prot_G00318 + 0.0111922 prot_G00515 + 0.00906187 prot_G00894 + 0.0137037 prot_G01008 + 0.01352 prot_G01037 + 0.00886592 prot_G01190 + 0.0110085 prot_G01471 + 0.0496691 prot_G01594 + 0.0500043 prot_G01669 + 0.00296727 prot_P56768 + 0.00359532 prot_P56769 + 0.00648722 prot_P62090 → Oxidized ferredoxin + Superoxide  (chloroplast)
   Genes: ATTaz_0_CG10380 and ATTaz_0_CG10390 and ATTaz_0_1G17140 and ATTaz_0_1G36660 and ATTaz_0_1G37610 and ATTaz_0_1G49540 and ATTaz_0_2G45700 and ATTaz_0_3G25410 and ATTaz_0_4G13180 and ATTaz_0_4G19740 and ATTaz_0_4G35950 and ATTaz_0_5G62370 and AtCg00510 and AtCg00630 and AtCg01060

14. photosystem I, EC 1.97.1.12
   Oxidized ferredoxin + Photon + Reduced plastocyanin + 0.0101651 prot_G00005 + 0.00905254 prot_G00007 + 0.00779213 prot_G00076 + 0.0144818 prot_G00318 + 0.0111922 prot_G00515 + 0.00906187 prot_G00894 + 0.0137037 prot_G01008 + 0.01352 prot_G01037 + 0.00886592 prot_G01190 + 0.0110085 prot_G01471 + 0.0496691 prot_G01594 + 0.0500043 prot_G01669 + 0.00296727 prot_P56768 + 0.00359532 prot_P56769 + 0.00648722 prot_P62090 → Reduced ferredoxin + Oxidized plastocyanin  (chloroplast)
   Genes: ATTaz_0_CG10380 and ATTaz_0_CG10390 and ATTaz_0_1G17140 and ATTaz_0_1G36660 and ATTaz_0_1G37610 and ATTaz_0_1G49540 and ATTaz_0_2G45700 and ATTaz_0_3G25410 and ATTaz_0_4G13180 and ATTaz_0_4G19740 and ATTaz_0_4G35950 and ATTaz_0_5G62370 and AtCg00510 and AtCg00630 and AtCg01060

15. Mehler reaction, oxygen reduction from PSI, EC 1.97.1.12
   O2, oxygen + Reduced ferredoxin + 0.0101651 prot_G00005 + 0.00905254 prot_G00007 + 0.00779213 prot_G00076 + 0.0144818 prot_G00318 + 0.0111922 prot_G00515 + 0.00906187 prot_G00894 + 0.0137037 prot_G01008 + 0.01352 prot_G01037 + 0.00886592 prot_G01190 + 0.0110085 prot_G01471 + 0.0500043 prot_G01576 + 0.0496691 prot_G01594 + 0.00296727 prot_P56768 + 0.00359532 prot_P56769 + 0.00648722 prot_P62090 → Oxidized ferredoxin + Superoxide  (chloroplast)
   Genes: ATTaz_0_CG10380 and ATTaz_0_CG10460 and ATTaz_0_1G17140 and ATTaz_0_1G36660 and ATTaz_0_1G37610 and ATTaz_0_1G49540 and ATTaz_0_2G45700 and ATTaz_0_3G25410 and ATTaz_0_4G13180 and ATTaz_0_4G19740 and ATTaz_0_4G35950 and ATTaz_0_5G62370 and AtCg00510 and AtCg00630 and AtCg01060

16. photosystem I, EC 1.97.1.12
   Oxidized ferredoxin + Photon + Reduced plastocyanin + 0.0101651 prot_G00005 + 0.00905254 prot_G00007 + 0.00779213 prot_G00076 + 0.0144818 prot_G00318 + 0.0111922 prot_G00515 + 0.00906187 prot_G00894 + 0.0137037 prot_G01008 + 0.01352 prot_G01037 + 0.00886592 prot_G01190 + 0.0110085 prot_G01471 + 0.0500043 prot_G01576 + 0.0496691 prot_G01594 + 0.00296727 prot_P56768 + 0.00359532 prot_P56769 + 0.00648722 prot_P62090 → Reduced ferredoxin + Oxidized plastocyanin  (chloroplast)
   Genes: ATTaz_0_CG10380 and ATTaz_0_CG10460 and ATTaz_0_1G17140 and ATTaz_0_1G36660 and ATTaz_0_1G37610 and ATTaz_0_1G49540 and ATTaz_0_2G45700 and ATTaz_0_3G25410 and ATTaz_0_4G13180 and ATTaz_0_4G19740 and ATTaz_0_4G35950 and ATTaz_0_5G62370 and AtCg00510 and AtCg00630 and AtCg01060

17. Mehler reaction, oxygen reduction from PSI, EC 1.97.1.12
   O2, oxygen + Reduced ferredoxin + 0.0101651 prot_G00005 + 0.00905254 prot_G00007 + 0.00779213 prot_G00076 + 0.0144818 prot_G00318 + 0.0133628 prot_G00365 + 0.00908125 prot_G00386 + 0.0111922 prot_G00515 + 0.00900086 prot_G00610 + 0.0137037 prot_G01008 + 0.0110085 prot_G01471 + 0.0500043 prot_G01576 + 0.0496691 prot_G01594 + 0.00296727 prot_P56768 + 0.00359532 prot_P56769 + 0.00648722 prot_P62090 → Oxidized ferredoxin + Superoxide  (chloroplast)
   Genes: ATTaz_0_CG10380 and ATTaz_0_CG10460 and ATTaz_0_1G12020 and ATTaz_0_1G17140 and ATTaz_0_1G36660 and ATTaz_0_1G37610 and ATTaz_0_1G47090 and ATTaz_0_1G49540 and ATTaz_0_2G20160 and ATTaz_0_2G45700 and ATTaz_0_4G19740 and ATTaz_0_5G62370 and AtCg00510 and AtCg00630 and AtCg01060

18. photosystem I, EC 1.97.1.12
   Oxidized ferredoxin + Photon + Reduced plastocyanin + 0.0101651 prot_G00005 + 0.00905254 prot_G00007 + 0.00779213 prot_G00076 + 0.0144818 prot_G00318 + 0.0133628 prot_G00365 + 0.00908125 prot_G00386 + 0.0111922 prot_G00515 + 0.00900086 prot_G00610 + 0.0137037 prot_G01008 + 0.0110085 prot_G01471 + 0.0500043 prot_G01576 + 0.0496691 prot_G01594 + 0.00296727 prot_P56768 + 0.00359532 prot_P56769 + 0.00648722 prot_P62090 → Reduced ferredoxin + Oxidized plastocyanin  (chloroplast)
   Genes: ATTaz_0_CG10380 and ATTaz_0_CG10460 and ATTaz_0_1G12020 and ATTaz_0_1G17140 and ATTaz_0_1G36660 and ATTaz_0_1G37610 and ATTaz_0_1G47090 and ATTaz_0_1G49540 and ATTaz_0_2G20160 and ATTaz_0_2G45700 and ATTaz_0_4G19740 and ATTaz_0_5G62370 and AtCg00510 and AtCg00630 and AtCg01060

19. Mehler reaction, oxygen reduction from PSI, EC 1.97.1.12
   O2, oxygen + Reduced ferredoxin + 0.0101651 prot_G00005 + 0.00905254 prot_G00007 + 0.00779213 prot_G00076 + 0.0144818 prot_G00318 + 0.0133628 prot_G00365 + 0.0111922 prot_G00515 + 0.00900086 prot_G00610 + 0.00906187 prot_G00894 + 0.0137037 prot_G01008 + 0.0110085 prot_G01471 + 0.0496691 prot_G01594 + 0.0500043 prot_G01669 + 0.00296727 prot_P56768 + 0.00359532 prot_P56769 + 0.00648722 prot_P62090 → Oxidized ferredoxin + Superoxide  (chloroplast)
   Genes: ATTaz_0_CG10380 and ATTaz_0_CG10390 and ATTaz_0_1G12020 and ATTaz_0_1G17140 and ATTaz_0_1G36660 and ATTaz_0_1G37610 and ATTaz_0_1G49540 and ATTaz_0_2G20160 and ATTaz_0_2G45700 and ATTaz_0_3G25410 and ATTaz_0_4G19740 and ATTaz_0_5G62370 and AtCg00510 and AtCg00630 and AtCg01060

20. photosystem I, EC 1.97.1.12
   Oxidized ferredoxin + Photon + Reduced plastocyanin + 0.0101651 prot_G00005 + 0.00905254 prot_G00007 + 0.00779213 prot_G00076 + 0.0144818 prot_G00318 + 0.0133628 prot_G00365 + 0.0111922 prot_G00515 + 0.00900086 prot_G00610 + 0.00906187 prot_G00894 + 0.0137037 prot_G01008 + 0.0110085 prot_G01471 + 0.0496691 prot_G01594 + 0.0500043 prot_G01669 + 0.00296727 prot_P56768 + 0.00359532 prot_P56769 + 0.00648722 prot_P62090 → Reduced ferredoxin + Oxidized plastocyanin  (chloroplast)
   Genes: ATTaz_0_CG10380 and ATTaz_0_CG10390 and ATTaz_0_1G12020 and ATTaz_0_1G17140 and ATTaz_0_1G36660 and ATTaz_0_1G37610 and ATTaz_0_1G49540 and ATTaz_0_2G20160 and ATTaz_0_2G45700 and ATTaz_0_3G25410 and ATTaz_0_4G19740 and ATTaz_0_5G62370 and AtCg00510 and AtCg00630 and AtCg01060

21. Mehler reaction, oxygen reduction from PSI, EC 1.97.1.12
   O2, oxygen + Reduced ferredoxin + 0.0101651 prot_G00005 + 0.00905254 prot_G00007 + 0.00779213 prot_G00076 + 0.0144818 prot_G00318 + 0.0133628 prot_G00365 + 0.0111922 prot_G00515 + 0.00900086 prot_G00610 + 0.00906187 prot_G00894 + 0.0137037 prot_G01008 + 0.0110085 prot_G01471 + 0.0500043 prot_G01576 + 0.0496691 prot_G01594 + 0.00296727 prot_P56768 + 0.00359532 prot_P56769 + 0.00648722 prot_P62090 → Oxidized ferredoxin + Superoxide  (chloroplast)
   Genes: ATTaz_0_CG10380 and ATTaz_0_CG10460 and ATTaz_0_1G12020 and ATTaz_0_1G17140 and ATTaz_0_1G36660 and ATTaz_0_1G37610 and ATTaz_0_1G49540 and ATTaz_0_2G20160 and ATTaz_0_2G45700 and ATTaz_0_3G25410 and ATTaz_0_4G19740 and ATTaz_0_5G62370 and AtCg00510 and AtCg00630 and AtCg01060

22. photosystem I, EC 1.97.1.12
   Oxidized ferredoxin + Photon + Reduced plastocyanin + 0.0101651 prot_G00005 + 0.00905254 prot_G00007 + 0.00779213 prot_G00076 + 0.0144818 prot_G00318 + 0.0133628 prot_G00365 + 0.0111922 prot_G00515 + 0.00900086 prot_G00610 + 0.00906187 prot_G00894 + 0.0137037 prot_G01008 + 0.0110085 prot_G01471 + 0.0500043 prot_G01576 + 0.0496691 prot_G01594 + 0.00296727 prot_P56768 + 0.00359532 prot_P56769 + 0.00648722 prot_P62090 → Reduced ferredoxin + Oxidized plastocyanin  (chloroplast)
   Genes: ATTaz_0_CG10380 and ATTaz_0_CG10460 and ATTaz_0_1G12020 and ATTaz_0_1G17140 and ATTaz_0_1G36660 and ATTaz_0_1G37610 and ATTaz_0_1G49540 and ATTaz_0_2G20160 and ATTaz_0_2G45700 and ATTaz_0_3G25410 and ATTaz_0_4G19740 and ATTaz_0_5G62370 and AtCg00510 and AtCg00630 and AtCg01060

23. Mehler reaction, oxygen reduction from PSI, EC 1.97.1.12
   O2, oxygen + Reduced ferredoxin + 0.0101651 prot_G00005 + 0.00905254 prot_G00007 + 0.00779213 prot_G00076 + 0.0144818 prot_G00318 + 0.0133628 prot_G00365 + 0.00908125 prot_G00386 + 0.0111922 prot_G00515 + 0.0137037 prot_G01008 + 0.00886592 prot_G01190 + 0.0110085 prot_G01471 + 0.0496691 prot_G01594 + 0.0500043 prot_G01669 + 0.00296727 prot_P56768 + 0.00359532 prot_P56769 + 0.00648722 prot_P62090 → Oxidized ferredoxin + Superoxide  (chloroplast)
   Genes: ATTaz_0_CG10380 and ATTaz_0_CG10390 and ATTaz_0_1G12020 and ATTaz_0_1G17140 and ATTaz_0_1G36660 and ATTaz_0_1G37610 and ATTaz_0_1G47090 and ATTaz_0_1G49540 and ATTaz_0_2G45700 and ATTaz_0_4G19740 and ATTaz_0_4G35950 and ATTaz_0_5G62370 and AtCg00510 and AtCg00630 and AtCg01060

24. photosystem I, EC 1.97.1.12
   Oxidized ferredoxin + Photon + Reduced plastocyanin + 0.0101651 prot_G00005 + 0.00905254 prot_G00007 + 0.00779213 prot_G00076 + 0.0144818 prot_G00318 + 0.0133628 prot_G00365 + 0.00908125 prot_G00386 + 0.0111922 prot_G00515 + 0.0137037 prot_G01008 + 0.00886592 prot_G01190 + 0.0110085 prot_G01471 + 0.0496691 prot_G01594 + 0.0500043 prot_G01669 + 0.00296727 prot_P56768 + 0.00359532 prot_P56769 + 0.00648722 prot_P62090 → Reduced ferredoxin + Oxidized plastocyanin  (chloroplast)
   Genes: ATTaz_0_CG10380 and ATTaz_0_CG10390 and ATTaz_0_1G12020 and ATTaz_0_1G17140 and ATTaz_0_1G36660 and ATTaz_0_1G37610 and ATTaz_0_1G47090 and ATTaz_0_1G49540 and ATTaz_0_2G45700 and ATTaz_0_4G19740 and ATTaz_0_4G35950 and ATTaz_0_5G62370 and AtCg00510 and AtCg00630 and AtCg01060

25. Mehler reaction, oxygen reduction from PSI, EC 1.97.1.12
   O2, oxygen + Reduced ferredoxin + 0.0101651 prot_G00005 + 0.00905254 prot_G00007 + 0.00779213 prot_G00076 + 0.0144818 prot_G00318 + 0.0133628 prot_G00365 + 0.00908125 prot_G00386 + 0.0111922 prot_G00515 + 0.0137037 prot_G01008 + 0.00886592 prot_G01190 + 0.0110085 prot_G01471 + 0.0500043 prot_G01576 + 0.0496691 prot_G01594 + 0.00296727 prot_P56768 + 0.00359532 prot_P56769 + 0.00648722 prot_P62090 → Oxidized ferredoxin + Superoxide  (chloroplast)
   Genes: ATTaz_0_CG10380 and ATTaz_0_CG10460 and ATTaz_0_1G12020 and ATTaz_0_1G17140 and ATTaz_0_1G36660 and ATTaz_0_1G37610 and ATTaz_0_1G47090 and ATTaz_0_1G49540 and ATTaz_0_2G45700 and ATTaz_0_4G19740 and ATTaz_0_4G35950 and ATTaz_0_5G62370 and AtCg00510 and AtCg00630 and AtCg01060

26. photosystem I, EC 1.97.1.12
   Oxidized ferredoxin + Photon + Reduced plastocyanin + 0.0101651 prot_G00005 + 0.00905254 prot_G00007 + 0.00779213 prot_G00076 + 0.0144818 prot_G00318 + 0.0133628 prot_G00365 + 0.00908125 prot_G00386 + 0.0111922 prot_G00515 + 0.0137037 prot_G01008 + 0.00886592 prot_G01190 + 0.0110085 prot_G01471 + 0.0500043 prot_G01576 + 0.0496691 prot_G01594 + 0.00296727 prot_P56768 + 0.00359532 prot_P56769 + 0.00648722 prot_P62090 → Reduced ferredoxin + Oxidized plastocyanin  (chloroplast)
   Genes: ATTaz_0_CG10380 and ATTaz_0_CG10460 and ATTaz_0_1G12020 and ATTaz_0_1G17140 and ATTaz_0_1G36660 and ATTaz_0_1G37610 and ATTaz_0_1G47090 and ATTaz_0_1G49540 and ATTaz_0_2G45700 and ATTaz_0_4G19740 and ATTaz_0_4G35950 and ATTaz_0_5G62370 and AtCg00510 and AtCg00630 and AtCg01060

27. Mehler reaction, oxygen reduction from PSI, EC 1.97.1.12
   O2, oxygen + Reduced ferredoxin + 0.0101651 prot_G00005 + 0.00905254 prot_G00007 + 0.00779213 prot_G00076 + 0.0144818 prot_G00318 + 0.00908125 prot_G00386 + 0.0111922 prot_G00515 + 0.00900086 prot_G00610 + 0.0137037 prot_G01008 + 0.01352 prot_G01037 + 0.0110085 prot_G01471 + 0.0496691 prot_G01594 + 0.0500043 prot_G01669 + 0.00296727 prot_P56768 + 0.00359532 prot_P56769 + 0.00648722 prot_P62090 → Oxidized ferredoxin + Superoxide  (chloroplast)
   Genes: ATTaz_0_CG10380 and ATTaz_0_CG10390 and ATTaz_0_1G17140 and ATTaz_0_1G36660 and ATTaz_0_1G37610 and ATTaz_0_1G47090 and ATTaz_0_1G49540 and ATTaz_0_2G20160 and ATTaz_0_2G45700 and ATTaz_0_4G13180 and ATTaz_0_4G19740 and ATTaz_0_5G62370 and AtCg00510 and AtCg00630 and AtCg01060

28. photosystem I, EC 1.97.1.12
   Oxidized ferredoxin + Photon + Reduced plastocyanin + 0.0101651 prot_G00005 + 0.00905254 prot_G00007 + 0.00779213 prot_G00076 + 0.0144818 prot_G00318 + 0.00908125 prot_G00386 + 0.0111922 prot_G00515 + 0.00900086 prot_G00610 + 0.0137037 prot_G01008 + 0.01352 prot_G01037 + 0.0110085 prot_G01471 + 0.0496691 prot_G01594 + 0.0500043 prot_G01669 + 0.00296727 prot_P56768 + 0.00359532 prot_P56769 + 0.00648722 prot_P62090 → Reduced ferredoxin + Oxidized plastocyanin  (chloroplast)
   Genes: ATTaz_0_CG10380 and ATTaz_0_CG10390 and ATTaz_0_1G17140 and ATTaz_0_1G36660 and ATTaz_0_1G37610 and ATTaz_0_1G47090 and ATTaz_0_1G49540 and ATTaz_0_2G20160 and ATTaz_0_2G45700 and ATTaz_0_4G13180 and ATTaz_0_4G19740 and ATTaz_0_5G62370 and AtCg00510 and AtCg00630 and AtCg01060

29. Mehler reaction, oxygen reduction from PSI, EC 1.97.1.12
   O2, oxygen + Reduced ferredoxin + 0.0101651 prot_G00005 + 0.00905254 prot_G00007 + 0.00779213 prot_G00076 + 0.0144818 prot_G00318 + 0.00908125 prot_G00386 + 0.0111922 prot_G00515 + 0.00900086 prot_G00610 + 0.0137037 prot_G01008 + 0.01352 prot_G01037 + 0.0110085 prot_G01471 + 0.0500043 prot_G01576 + 0.0496691 prot_G01594 + 0.00296727 prot_P56768 + 0.00359532 prot_P56769 + 0.00648722 prot_P62090 → Oxidized ferredoxin + Superoxide  (chloroplast)
   Genes: ATTaz_0_CG10380 and ATTaz_0_CG10460 and ATTaz_0_1G17140 and ATTaz_0_1G36660 and ATTaz_0_1G37610 and ATTaz_0_1G47090 and ATTaz_0_1G49540 and ATTaz_0_2G20160 and ATTaz_0_2G45700 and ATTaz_0_4G13180 and ATTaz_0_4G19740 and ATTaz_0_5G62370 and AtCg00510 and AtCg00630 and AtCg01060

30. photosystem I, EC 1.97.1.12
   Oxidized ferredoxin + Photon + Reduced plastocyanin + 0.0101651 prot_G00005 + 0.00905254 prot_G00007 + 0.00779213 prot_G00076 + 0.0144818 prot_G00318 + 0.00908125 prot_G00386 + 0.0111922 prot_G00515 + 0.00900086 prot_G00610 + 0.0137037 prot_G01008 + 0.01352 prot_G01037 + 0.0110085 prot_G01471 + 0.0500043 prot_G01576 + 0.0496691 prot_G01594 + 0.00296727 prot_P56768 + 0.00359532 prot_P56769 + 0.00648722 prot_P62090 → Reduced ferredoxin + Oxidized plastocyanin  (chloroplast)
   Genes: ATTaz_0_CG10380 and ATTaz_0_CG10460 and ATTaz_0_1G17140 and ATTaz_0_1G36660 and ATTaz_0_1G37610 and ATTaz_0_1G47090 and ATTaz_0_1G49540 and ATTaz_0_2G20160 and ATTaz_0_2G45700 and ATTaz_0_4G13180 and ATTaz_0_4G19740 and ATTaz_0_5G62370 and AtCg00510 and AtCg00630 and AtCg01060

31. Mehler reaction, oxygen reduction from PSI, EC 1.97.1.12
   O2, oxygen + Reduced ferredoxin + 0.0101651 prot_G00005 + 0.00905254 prot_G00007 + 0.00779213 prot_G00076 + 0.0144818 prot_G00318 + 0.0133628 prot_G00365 + 0.0111922 prot_G00515 + 0.00906187 prot_G00894 + 0.0137037 prot_G01008 + 0.00886592 prot_G01190 + 0.0110085 prot_G01471 + 0.0496691 prot_G01594 + 0.0500043 prot_G01669 + 0.00296727 prot_P56768 + 0.00359532 prot_P56769 + 0.00648722 prot_P62090 → Oxidized ferredoxin + Superoxide  (chloroplast)
   Genes: ATTaz_0_CG10380 and ATTaz_0_CG10390 and ATTaz_0_1G12020 and ATTaz_0_1G17140 and ATTaz_0_1G36660 and ATTaz_0_1G37610 and ATTaz_0_1G49540 and ATTaz_0_2G45700 and ATTaz_0_3G25410 and ATTaz_0_4G19740 and ATTaz_0_4G35950 and ATTaz_0_5G62370 and AtCg00510 and AtCg00630 and AtCg01060

32. photosystem I, EC 1.97.1.12
   Oxidized ferredoxin + Photon + Reduced plastocyanin + 0.0101651 prot_G00005 + 0.00905254 prot_G00007 + 0.00779213 prot_G00076 + 0.0144818 prot_G00318 + 0.0133628 prot_G00365 + 0.0111922 prot_G00515 + 0.00906187 prot_G00894 + 0.0137037 prot_G01008 + 0.00886592 prot_G01190 + 0.0110085 prot_G01471 + 0.0496691 prot_G01594 + 0.0500043 prot_G01669 + 0.00296727 prot_P56768 + 0.00359532 prot_P56769 + 0.00648722 prot_P62090 → Reduced ferredoxin + Oxidized plastocyanin  (chloroplast)
   Genes: ATTaz_0_CG10380 and ATTaz_0_CG10390 and ATTaz_0_1G12020 and ATTaz_0_1G17140 and ATTaz_0_1G36660 and ATTaz_0_1G37610 and ATTaz_0_1G49540 and ATTaz_0_2G45700 and ATTaz_0_3G25410 and ATTaz_0_4G19740 and ATTaz_0_4G35950 and ATTaz_0_5G62370 and AtCg00510 and AtCg00630 and AtCg01060

33. superoxide:superoxide oxidoreductase, EC 1.15.1.1
   2 H+, proton + 2 Superoxide + 5.08222e-05 prot_G00587 → O2, oxygen + Hydrogen peroxide  (chloroplast)
   Genes: ATTaz_0_2G27430

34. superoxide:superoxide oxidoreductase (reversible), EC 1.15.1.1
   O2, oxygen + Hydrogen peroxide + 5.08222e-05 prot_G00587 → 2 H+, proton + 2 Superoxide  (chloroplast)
   Genes: ATTaz_0_2G27430

35. photosystem II, EC 1.10.3.9
   2 H2O, water [chloroplast] + 4 H+, proton [chloroplast] + 4 Photon [chloroplast] + 2 Plastoquinone-9 [chloroplast] + 0.00847227 prot_G00279 [chloroplast] + 0.0043989 prot_G00287 [chloroplast] + 0.00585607 prot_G00307 [chloroplast] + 0.00411388 prot_G00566 [chloroplast] + 0.00354605 prot_G00567 [chloroplast] + 0.00863284 prot_G00585 [chloroplast] + 0.00334461 prot_G00915 [chloroplast] + 0.00721216 prot_G01119 [chloroplast] + 0.0106272 prot_G01304 [chloroplast] + 0.00340117 prot_G01583 [chloroplast] + 0.0118793 prot_G01643 [chloroplast] + 0.00884852 prot_G01678 [chloroplast] + 0.0266649 prot_G01705 [chloroplast] + 0.0170967 prot_G01706 [chloroplast] + 0.00342562 prot_P56779 [chloroplast] + 0.00150243 prot_P56781 [chloroplast] + 0.0025454 prot_P56782 [chloroplast] + 0.00239724 prot_P56790 [chloroplast] + 0.00163125 prot_P60129 [chloroplast] + 0.00139477 prot_P61839 [chloroplast] + 0.00161446 prot_P62095 [chloroplast] + 0.00152104 prot_P62100 [chloroplast] + 0.00138054 prot_P62109 [chloroplast] + 0.00172321 prot_P62113 [chloroplast] → O2, oxygen [chloroplast] + 4 H+, proton [thylakoidLumen] + 2 Plastoquinol-9 [chloroplast]
   Genes: ATTaz_0_CG10250 and ATTaz_0_CG10360 and ATTaz_0_CG10990 and ATTaz_0_CG11080 and ATTaz_0_CG11200 and ATTaz_0_1G42060 and ATTaz_0_1G59500 and ATTaz_0_1G70150 and ATTaz_0_2G13910 and ATTaz_0_2G29660 and ATTaz_0_2G29860 and ATTaz_0_3G30370 and ATTaz_0_4G28460 and ATTaz_0_5G64940 and AtCg00070 and AtCg00080 and AtCg00220 and AtCg00300 and AtCg00550 and AtCg00560 and AtCg00570 and AtCg00580 and AtCg00690 and AtCg00700

36. photosystem II, EC 1.10.3.9
   2 H2O, water [chloroplast] + 4 H+, proton [chloroplast] + 4 Photon [chloroplast] + 2 Plastoquinone-9 [chloroplast] + 0.00847227 prot_G00279 [chloroplast] + 0.0043989 prot_G00287 [chloroplast] + 0.00585607 prot_G00307 [chloroplast] + 0.00411388 prot_G00566 [chloroplast] + 0.00354605 prot_G00567 [chloroplast] + 0.00863284 prot_G00585 [chloroplast] + 0.00334461 prot_G00915 [chloroplast] + 0.00721216 prot_G01119 [chloroplast] + 0.0106272 prot_G01304 [chloroplast] + 0.00340117 prot_G01583 [chloroplast] + 0.0170967 prot_G01589 [chloroplast] + 0.0118793 prot_G01643 [chloroplast] + 0.0266649 prot_G01705 [chloroplast] + 0.0114665 prot_G01724 [chloroplast] + 0.00342562 prot_P56779 [chloroplast] + 0.00150243 prot_P56781 [chloroplast] + 0.0025454 prot_P56782 [chloroplast] + 0.00239724 prot_P56790 [chloroplast] + 0.00163125 prot_P60129 [chloroplast] + 0.00139477 prot_P61839 [chloroplast] + 0.00161446 prot_P62095 [chloroplast] + 0.00152104 prot_P62100 [chloroplast] + 0.00138054 prot_P62109 [chloroplast] + 0.00172321 prot_P62113 [chloroplast] → O2, oxygen [chloroplast] + 4 H+, proton [thylakoidLumen] + 2 Plastoquinol-9 [chloroplast]
   Genes: ATTaz_0_CG10310 and ATTaz_0_CG10360 and ATTaz_0_CG10700 and ATTaz_0_CG11080 and ATTaz_0_CG11200 and ATTaz_0_1G42060 and ATTaz_0_1G59500 and ATTaz_0_1G70150 and ATTaz_0_2G13910 and ATTaz_0_2G29660 and ATTaz_0_2G29860 and ATTaz_0_3G30370 and ATTaz_0_4G28460 and ATTaz_0_5G64940 and AtCg00070 and AtCg00080 and AtCg00220 and AtCg00300 and AtCg00550 and AtCg00560 and AtCg00570 and AtCg00580 and AtCg00690 and AtCg00700

37. photosystem II, EC 1.10.3.9
   2 H2O, water [chloroplast] + 4 H+, proton [chloroplast] + 4 Photon [chloroplast] + 2 Plastoquinone-9 [chloroplast] + 0.00847227 prot_G00279 [chloroplast] + 0.0043989 prot_G00287 [chloroplast] + 0.00585607 prot_G00307 [chloroplast] + 0.00411388 prot_G00566 [chloroplast] + 0.00354605 prot_G00567 [chloroplast] + 0.00863284 prot_G00585 [chloroplast] + 0.00334461 prot_G00915 [chloroplast] + 0.00721216 prot_G01119 [chloroplast] + 0.0106272 prot_G01304 [chloroplast] + 0.0170967 prot_G01589 [chloroplast] + 0.011025 prot_G01648 [chloroplast] + 0.00340117 prot_G01676 [chloroplast] + 0.00884852 prot_G01678 [chloroplast] + 0.0266649 prot_G01705 [chloroplast] + 0.00342562 prot_P56779 [chloroplast] + 0.00150243 prot_P56781 [chloroplast] + 0.0025454 prot_P56782 [chloroplast] + 0.00239724 prot_P56790 [chloroplast] + 0.00163125 prot_P60129 [chloroplast] + 0.00139477 prot_P61839 [chloroplast] + 0.00161446 prot_P62095 [chloroplast] + 0.00152104 prot_P62100 [chloroplast] + 0.00138054 prot_P62109 [chloroplast] + 0.00172321 prot_P62113 [chloroplast] → O2, oxygen [chloroplast] + 4 H+, proton [thylakoidLumen] + 2 Plastoquinol-9 [chloroplast]
   Genes: ATTaz_0_CG10190 and ATTaz_0_CG10250 and ATTaz_0_CG10360 and ATTaz_0_CG10700 and ATTaz_0_CG10860 and ATTaz_0_1G42060 and ATTaz_0_1G59500 and ATTaz_0_1G70150 and ATTaz_0_2G13910 and ATTaz_0_2G29660 and ATTaz_0_2G29860 and ATTaz_0_3G30370 and ATTaz_0_4G28460 and ATTaz_0_5G64940 and AtCg00070 and AtCg00080 and AtCg00220 and AtCg00300 and AtCg00550 and AtCg00560 and AtCg00570 and AtCg00580 and AtCg00690 and AtCg00700

38. photosystem II, EC 1.10.3.9
   2 H2O, water [chloroplast] + 4 H+, proton [chloroplast] + 4 Photon [chloroplast] + 2 Plastoquinone-9 [chloroplast] + 0.00851752 prot_G00277 [chloroplast] + 0.00847227 prot_G00279 [chloroplast] + 0.0043989 prot_G00287 [chloroplast] + 0.00585607 prot_G00307 [chloroplast] + 0.00411388 prot_G00566 [chloroplast] + 0.00354605 prot_G00567 [chloroplast] + 0.0105903 prot_G00714 [chloroplast] + 0.00334461 prot_G00915 [chloroplast] + 0.00721216 prot_G01119 [chloroplast] + 0.00340117 prot_G01583 [chloroplast] + 0.011025 prot_G01648 [chloroplast] + 0.0266649 prot_G01705 [chloroplast] + 0.0170967 prot_G01706 [chloroplast] + 0.0114665 prot_G01724 [chloroplast] + 0.00342562 prot_P56779 [chloroplast] + 0.00150243 prot_P56781 [chloroplast] + 0.0025454 prot_P56782 [chloroplast] + 0.00239724 prot_P56790 [chloroplast] + 0.00163125 prot_P60129 [chloroplast] + 0.00139477 prot_P61839 [chloroplast] + 0.00161446 prot_P62095 [chloroplast] + 0.00152104 prot_P62100 [chloroplast] + 0.00138054 prot_P62109 [chloroplast] + 0.00172321 prot_P62113 [chloroplast] → O2, oxygen [chloroplast] + 4 H+, proton [thylakoidLumen] + 2 Plastoquinol-9 [chloroplast]
   Genes: ATTaz_0_CG10190 and ATTaz_0_CG10310 and ATTaz_0_CG10360 and ATTaz_0_CG10990 and ATTaz_0_CG11080 and ATTaz_0_1G15460 and ATTaz_0_1G42060 and ATTaz_0_1G59500 and ATTaz_0_1G70150 and ATTaz_0_2G13910 and ATTaz_0_2G29660 and ATTaz_0_3G30370 and ATTaz_0_3G46400 and ATTaz_0_4G28460 and AtCg00070 and AtCg00080 and AtCg00220 and AtCg00300 and AtCg00550 and AtCg00560 and AtCg00570 and AtCg00580 and AtCg00690 and AtCg00700

39. photosystem II, EC 1.10.3.9
   2 H2O, water [chloroplast] + 4 H+, proton [chloroplast] + 4 Photon [chloroplast] + 2 Plastoquinone-9 [chloroplast] + 0.00851752 prot_G00277 [chloroplast] + 0.00847227 prot_G00279 [chloroplast] + 0.0043989 prot_G00287 [chloroplast] + 0.00585607 prot_G00307 [chloroplast] + 0.00411388 prot_G00566 [chloroplast] + 0.00354605 prot_G00567 [chloroplast] + 0.0105903 prot_G00714 [chloroplast] + 0.00334461 prot_G00915 [chloroplast] + 0.00721216 prot_G01119 [chloroplast] + 0.00340117 prot_G01583 [chloroplast] + 0.011025 prot_G01648 [chloroplast] + 0.00884852 prot_G01678 [chloroplast] + 0.0266649 prot_G01705 [chloroplast] + 0.0170967 prot_G01706 [chloroplast] + 0.00342562 prot_P56779 [chloroplast] + 0.00150243 prot_P56781 [chloroplast] + 0.0025454 prot_P56782 [chloroplast] + 0.00239724 prot_P56790 [chloroplast] + 0.00163125 prot_P60129 [chloroplast] + 0.00139477 prot_P61839 [chloroplast] + 0.00161446 prot_P62095 [chloroplast] + 0.00152104 prot_P62100 [chloroplast] + 0.00138054 prot_P62109 [chloroplast] + 0.00172321 prot_P62113 [chloroplast] → O2, oxygen [chloroplast] + 4 H+, proton [thylakoidLumen] + 2 Plastoquinol-9 [chloroplast]
   Genes: ATTaz_0_CG10190 and ATTaz_0_CG10250 and ATTaz_0_CG10360 and ATTaz_0_CG10990 and ATTaz_0_CG11080 and ATTaz_0_1G15460 and ATTaz_0_1G42060 and ATTaz_0_1G59500 and ATTaz_0_1G70150 and ATTaz_0_2G13910 and ATTaz_0_2G29660 and ATTaz_0_3G30370 and ATTaz_0_3G46400 and ATTaz_0_4G28460 and AtCg00070 and AtCg00080 and AtCg00220 and AtCg00300 and AtCg00550 and AtCg00560 and AtCg00570 and AtCg00580 and AtCg00690 and AtCg00700

40. photosystem II, EC 1.10.3.9
   2 H2O, water [chloroplast] + 4 H+, proton [chloroplast] + 4 Photon [chloroplast] + 2 Plastoquinone-9 [chloroplast] + 0.00851752 prot_G00277 [chloroplast] + 0.00847227 prot_G00279 [chloroplast] + 0.0043989 prot_G00287 [chloroplast] + 0.00585607 prot_G00307 [chloroplast] + 0.00411388 prot_G00566 [chloroplast] + 0.00354605 prot_G00567 [chloroplast] + 0.0105903 prot_G00714 [chloroplast] + 0.00334461 prot_G00915 [chloroplast] + 0.00721216 prot_G01119 [chloroplast] + 0.011025 prot_G01648 [chloroplast] + 0.00340117 prot_G01683 [chloroplast] + 0.0266649 prot_G01705 [chloroplast] + 0.0170967 prot_G01706 [chloroplast] + 0.0114665 prot_G01724 [chloroplast] + 0.00342562 prot_P56779 [chloroplast] + 0.00150243 prot_P56781 [chloroplast] + 0.0025454 prot_P56782 [chloroplast] + 0.00239724 prot_P56790 [chloroplast] + 0.00163125 prot_P60129 [chloroplast] + 0.00139477 prot_P61839 [chloroplast] + 0.00161446 prot_P62095 [chloroplast] + 0.00152104 prot_P62100 [chloroplast] + 0.00138054 prot_P62109 [chloroplast] + 0.00172321 prot_P62113 [chloroplast] → O2, oxygen [chloroplast] + 4 H+, proton [thylakoidLumen] + 2 Plastoquinol-9 [chloroplast]
   Genes: ATTaz_0_CG10190 and ATTaz_0_CG10310 and ATTaz_0_CG10360 and ATTaz_0_CG10990 and ATTaz_0_CG11000 and ATTaz_0_1G15460 and ATTaz_0_1G42060 and ATTaz_0_1G59500 and ATTaz_0_1G70150 and ATTaz_0_2G13910 and ATTaz_0_2G29660 and ATTaz_0_3G30370 and ATTaz_0_3G46400 and ATTaz_0_4G28460 and AtCg00070 and AtCg00080 and AtCg00220 and AtCg00300 and AtCg00550 and AtCg00560 and AtCg00570 and AtCg00580 and AtCg00690 and AtCg00700

41. photosystem II, EC 1.10.3.9
   2 H2O, water [chloroplast] + 4 H+, proton [chloroplast] + 4 Photon [chloroplast] + 2 Plastoquinone-9 [chloroplast] + 0.00851752 prot_G00277 [chloroplast] + 0.00847227 prot_G00279 [chloroplast] + 0.0043989 prot_G00287 [chloroplast] + 0.00585607 prot_G00307 [chloroplast] + 0.00411388 prot_G00566 [chloroplast] + 0.00354605 prot_G00567 [chloroplast] + 0.0105903 prot_G00714 [chloroplast] + 0.00334461 prot_G00915 [chloroplast] + 0.00721216 prot_G01119 [chloroplast] + 0.00340117 prot_G01583 [chloroplast] + 0.0118793 prot_G01703 [chloroplast] + 0.0266649 prot_G01705 [chloroplast] + 0.0170967 prot_G01706 [chloroplast] + 0.0114665 prot_G01724 [chloroplast] + 0.00342562 prot_P56779 [chloroplast] + 0.00150243 prot_P56781 [chloroplast] + 0.0025454 prot_P56782 [chloroplast] + 0.00239724 prot_P56790 [chloroplast] + 0.00163125 prot_P60129 [chloroplast] + 0.00139477 prot_P61839 [chloroplast] + 0.00161446 prot_P62095 [chloroplast] + 0.00152104 prot_P62100 [chloroplast] + 0.00138054 prot_P62109 [chloroplast] + 0.00172321 prot_P62113 [chloroplast] → O2, oxygen [chloroplast] + 4 H+, proton [thylakoidLumen] + 2 Plastoquinol-9 [chloroplast]
   Genes: ATTaz_0_CG10110 and ATTaz_0_CG10310 and ATTaz_0_CG10360 and ATTaz_0_CG10990 and ATTaz_0_CG11080 and ATTaz_0_1G15460 and ATTaz_0_1G42060 and ATTaz_0_1G59500 and ATTaz_0_1G70150 and ATTaz_0_2G13910 and ATTaz_0_2G29660 and ATTaz_0_3G30370 and ATTaz_0_3G46400 and ATTaz_0_4G28460 and AtCg00070 and AtCg00080 and AtCg00220 and AtCg00300 and AtCg00550 and AtCg00560 and AtCg00570 and AtCg00580 and AtCg00690 and AtCg00700